AGORA2 Streptococcus salivarius K12: Exchange/demand reaction
Organism: Streptococcus salivarius K12
152 reactions and 133 genes.

1. Demand for ATP, Cytosolic (DM_atp_c_)
   ATP + H2O => ADP + H+ + phosphate  (cytosol)

2. DNA replication (dreplication)
   => DNA replication  (cytosol)
   Genes: (WP_002891174.1 or RSSL_RS06220) and RSSL_RS06300 and unknown gene and (RSSL_RS02965 or RSSL_RS02980) and (WP_002891063.1 or RSSL_RS05760) and RSSL_RS04500 and (WP_002891505.1 or RSSL_RS07655 or WP_002890352.1 or WP_002884609.1) and (RSSL_RS07510 or WP_002891475.1) and RSSL_RS03980 and (RSSL_RS00005 or RSSL_RS10230) and RSSL_RS07865 and RSSL_RS07310 and RSSL_RS02515 and unknown gene and RSSL_RS01430 and RSSL_RS03020 and (WP_002892460.1 or RSSL_RS11110 or WP_002891844.1 or WP_002892464.1 or WP_002892012.1 or RSSL_RS08990) and RSSL_RS05380 and RSSL_RS04560 and RSSL_RS04665 and (RSSL_RS03170 or RSSL_RS01645) and (WP_002889905.1 or RSSL_RS01435) and (RSSL_RS10235 or RSSL_RS00010)

3. Protein biosynthesis (pbiosynthesis)
   => Protein biosynthesis  (cytosol)
   Genes: RSSL_RS02330 and RSSL_RS02435 and RSSL_RS02585 and RSSL_RS06275 and RSSL_RS09705 and RSSL_RS09785 and RSSL_RS09965 and RSSL_RS00535 and RSSL_RS09750 and RSSL_RS09975 and RSSL_RS07520 and RSSL_RS09805 and RSSL_RS09600 and RSSL_RS09825 and (RSSL_RS00235 or RSSL_RS10460) and RSSL_RS09165 and RSSL_RS09160 and RSSL_RS09820 and RSSL_RS07785 and (RSSL_RS09770 or RSSL_RS00660) and RSSL_RS09815 and RSSL_RS09715 and RSSL_RS08390 and RSSL_RS09360 and RSSL_RS09740 and RSSL_RS00530 and RSSL_RS01660 and RSSL_RS09780 and RSSL_RS08985 and RSSL_RS02700 and RSSL_RS06040 and RSSL_RS09795 and RSSL_RS04080 and RSSL_RS09775 and RSSL_RS10080 and RSSL_RS06285 and RSSL_RS09720 and RSSL_RS09350 and RSSL_RS09760 and RSSL_RS09835 and RSSL_RS09745 and RSSL_RS02875 and RSSL_RS10170 and RSSL_RS10000 and RSSL_RS02580 and unknown gene and RSSL_RS02275 and RSSL_RS00950 and RSSL_RS09800 and RSSL_RS09840 and RSSL_RS09910 and RSSL_RS00490 and RSSL_RS05970 and (RSSL_RS07305 or WP_002891425.1) and RSSL_RS10065 and RSSL_RS09270 and RSSL_RS00430 and RSSL_RS02120 and RSSL_RS09810 and RSSL_RS08395 and RSSL_RS09765 and RSSL_RS09755 and RSSL_RS01225 and RSSL_RS04910 and RSSL_RS04640 and RSSL_RS08385 and RSSL_RS09830 and unknown gene and (WP_002889554.1_B or RSSL_RS00055 or WP_002889554.1_A or RSSL_RS10280) and RSSL_RS06195 and RSSL_RS04905 and RSSL_RS02705 and RSSL_RS03815 and RSSL_RS02115 and RSSL_RS09790 and RSSL_RS10005 and RSSL_RS08995

4. RNA transcription (rtranscription)
   => RNA transcription  (cytosol)
   Genes: RSSL_RS04785 and (RSSL_RS06305 or WP_002885331.1) and RSSL_RS07250 and RSSL_RS04780 and RSSL_RS02145 and WP_021143543.1 and unknown gene and RSSL_RS01740 and (RSSL_RS09295 or WP_002891957.1) and RSSL_RS09710 and RSSL_RS09585 and RSSL_RS09590 and (RSSL_RS07505 or WP_002884252.1)

Boundary reactions, cytosol, leaves the system: 2-(Hydroxymethyl)phenol; 4-Hydroxy-benzyl alcohol; 5-deoxyribose; 5-Methylthio-D-ribose; Hydroquinone; Sodium; teichuronic acid (GlcA + GalNac, 45 repeating unit).

Boundary reactions, cytosol, both ways: 4,5-dihydroxy-2,3-pentanedione; Produced biomass; Peptidoglycan polymer (n-1 subunits).

Boundary reactions, extracellular space, both ways: meso-2,6-Diaminoheptanedioate; 4-Aminobenzoate; 7-Aminoclonazepam; chenodeoxycholate; Acetate; Acetaldehyde; N-acetyl-D-glucosamine; (R)-Acetoin; Adenine; Adenosylcobalamin; L-alanine; L-alanyl-L-aspartate; L-alanyl-L-glutamine; L-alanyl-L-glutamate; L-alanylglycine; L-alanyl-L-histidine; L-alanyl-L-leucine; L-alanyl-L-threonine; 7-Amino Nitrozepam; L-arabinose; Arbutin; L-arginine; Arsenobetaine; L-aspartate; Biotin; benzoate; Benzamide; calcium(2+); Cob(I)alamin; Cob(II)alamin; Cadmium; cellobiose; L-cysteinylglycine; Chloramphenicol; Cholate; Chloride; Carbon dioxide; Co2+; Cu2+; L-cysteine; Clonazepam; deoxycholic acid; Gemcitabine; 2,2-Difluorodeoxyuridine; glycochenodeoxycholate; Diacetyl; Ethanol; Fe2+; Fe3+; Folate; Formate; D-Fructose; galactitol; D-Glucosamine; glycolaldehyde; glycocholate; D-glucose; L-glutamine; L-glutamate; Glycine; Glycyl-L-asparagine; Glycyl-L-aspartate; glycine betaine; Gly-Cys; Glycyl-L-glutamine; Glycyl-L-glutamate; Glycylleucine; Glycyl-L-methionine; Glycylphenylalanine; Glycylproline; Glycyl-L-tyrosine; Guanine; proton; Water; Hydrogen sulfide; Hg2+; L-histidine; L-isoleucine; potassium; L-lactate; Lactose; L-leucine; L-lysine; Maltose; Maltohexaose; maltotriose; D-Mannose; D-Methionine; L-methionine; L-methionyl-L-alanine; L-methionine-R-sulfoxide; L-Methionine Sulfoxide; magnesium; Mn2+; D-Mannitol; Menaquinone 7; Sodium; Nicotinate; Nicotinamide; Nitrosochloramphenicol; Ammonium; NMN; Nitrazepam, Benzalin, Neozepam; O2; Lead; L-phenylalanine; Protoheme; hydrogenphosphate; (R)-Pantothenate; L-proline; Putrescine; pullulan (n=1200 repeat units, alpha-1,4 and alph-1,6 bounds); Pyridoxamine; Pyridoxine; Riboflavin; Salicin; D-glucitol; L-serine; sulfate; Spermidine; starch, structure 1 (1,6-{7[1,4-Glc], 4[1,4-Glc]}); starch, structure 2 (1,6-{2[1,4-Glc], [1,4-Glc]}); Succinate; Sucrose; Taurine; taurocholate; taurochenodeoxycholate; Taurodeoxycholic acid; Thiamin; L-threonine; Trehalose; L-tryptophan; L-tyrosine; uracil; Urea; L-valine; Xanthine; Zinc.

Genes: WP_002891174.1, RSSL_RS06220, RSSL_RS06300, RSSL_RS02965, RSSL_RS02980, WP_002891063.1, RSSL_RS05760, RSSL_RS04500, WP_002891505.1, RSSL_RS07655, WP_002890352.1, WP_002884609.1, RSSL_RS07510, WP_002891475.1, RSSL_RS03980, RSSL_RS00005, RSSL_RS10230, RSSL_RS07865, RSSL_RS07310, RSSL_RS02515, RSSL_RS01430, RSSL_RS03020, WP_002892460.1, RSSL_RS11110, WP_002891844.1, WP_002892464.1, WP_002892012.1, RSSL_RS08990, RSSL_RS05380, RSSL_RS04560, RSSL_RS04665, RSSL_RS03170, RSSL_RS01645, WP_002889905.1, RSSL_RS01435, RSSL_RS10235, RSSL_RS00010, RSSL_RS02330, RSSL_RS02435, RSSL_RS02585, RSSL_RS06275, RSSL_RS09705, RSSL_RS09785, RSSL_RS09965, RSSL_RS00535, RSSL_RS09750, RSSL_RS09975, RSSL_RS07520, RSSL_RS09805, RSSL_RS09600, RSSL_RS09825, RSSL_RS00235, RSSL_RS10460, RSSL_RS09165, RSSL_RS09160, RSSL_RS09820, RSSL_RS07785, RSSL_RS09770, RSSL_RS00660, RSSL_RS09815, RSSL_RS09715, RSSL_RS08390, RSSL_RS09360, RSSL_RS09740, RSSL_RS00530, RSSL_RS01660, RSSL_RS09780, RSSL_RS08985, RSSL_RS02700, RSSL_RS06040, RSSL_RS09795, RSSL_RS04080, RSSL_RS09775, RSSL_RS10080, RSSL_RS06285, RSSL_RS09720, RSSL_RS09350, RSSL_RS09760, RSSL_RS09835, RSSL_RS09745, RSSL_RS02875, RSSL_RS10170, RSSL_RS10000, RSSL_RS02580, RSSL_RS02275, RSSL_RS00950, RSSL_RS09800, RSSL_RS09840, RSSL_RS09910, RSSL_RS00490, RSSL_RS05970, RSSL_RS07305, WP_002891425.1, RSSL_RS10065, RSSL_RS09270, RSSL_RS00430, RSSL_RS02120, RSSL_RS09810, RSSL_RS08395, RSSL_RS09765, RSSL_RS09755, RSSL_RS01225, RSSL_RS04910, RSSL_RS04640, RSSL_RS08385, RSSL_RS09830, WP_002889554.1_B, RSSL_RS00055, WP_002889554.1_A, RSSL_RS10280, RSSL_RS06195, RSSL_RS04905, RSSL_RS02705, RSSL_RS03815, RSSL_RS02115, RSSL_RS09790, RSSL_RS10005, RSSL_RS08995, RSSL_RS04785, RSSL_RS06305, WP_002885331.1, RSSL_RS07250, RSSL_RS04780, RSSL_RS02145, WP_021143543.1, RSSL_RS01740, RSSL_RS09295, WP_002891957.1, RSSL_RS09710, RSSL_RS09585, RSSL_RS09590, RSSL_RS07505, WP_002884252.1